# Xylene degradation - Psychrobacter sp. G
KEGG pathway pso00622
Organism: Psychrobacter sp. G (Prokaryotes > Bacteria > other Gammaproteobacteria > Psychrobacter)
The steps and any description are KEGG's general ones. This genome's genes are matched to them by orthology.
Class: Metabolism > Xenobiotics biodegradation and metabolism

Benzoate degradation, benzoate => catechol / methylbenzoate => methylcatechol (module M00551, complete in this genome):
1) Benzoate => (1R,6S)-1,6-Dihydroxycyclohexa-2,4-diene-1-carboxylate. Benzoate + NADH + H+ + Oxygen <=> (1R,6S)-1,6-Dihydroxycyclohexa-2,4-diene-1-carboxylate + NAD+ (R05621, EC 1.14.12.10). Catalysed by benzoate/toluate 1,2-dioxygenase subunit alpha: PSYCG_06680; benzoate/toluate 1,2-dioxygenase subunit beta: PSYCG_06675; benzoate/toluate 1,2-dioxygenase reductase component: PSYCG_06670.
2) (1R,6S)-1,6-Dihydroxycyclohexa-2,4-diene-1-carboxylate => Catechol. (1R,6S)-1,6-Dihydroxycyclohexa-2,4-diene-1-carboxylate + NAD+ <=> Catechol + NADH + CO2 + H+ (R00813, EC 1.3.1.25). Catalysed by dihydroxycyclohexadiene carboxylate dehydrogenase: benD (PSYCG_06665).
3) New starting compound: Toluate => cis-1,2-Dihydroxy-4-methylcyclohexa-3,5-diene-1-carboxylate. Toluate + Oxygen + NADH + H+ <=> cis-1,2-Dihydroxy-4-methylcyclohexa-3,5-diene-1-carboxylate + NAD+ (R05290, EC 1.14.12.-). Catalysed by benzoate/toluate 1,2-dioxygenase subunit alpha: PSYCG_06680; benzoate/toluate 1,2-dioxygenase subunit beta: PSYCG_06675; benzoate/toluate 1,2-dioxygenase reductase component: PSYCG_06670.
4) cis-1,2-Dihydroxy-4-methylcyclohexa-3,5-diene-1-carboxylate => 4-Methylcatechol. cis-1,2-Dihydroxy-4-methylcyclohexa-3,5-diene-1-carboxylate + NAD+ <=> 4-Methylcatechol + CO2 + NADH + H+ (R05292, EC 1.3.1.67). Catalysed by dihydroxycyclohexadiene carboxylate dehydrogenase: benD.
5) New starting compound: o-Toluate => 1,2-Dihydroxy-6-methylcyclohexa-3,5-dienecarboxylate. o-Toluate + Oxygen + NADH + H+ <=> 1,2-Dihydroxy-6-methylcyclohexa-3,5-dienecarboxylate + NAD+ (R05428, EC 1.14.12.-). Catalysed by benzoate/toluate 1,2-dioxygenase subunit alpha: PSYCG_06680; benzoate/toluate 1,2-dioxygenase subunit beta: PSYCG_06675; benzoate/toluate 1,2-dioxygenase reductase component: PSYCG_06670.
6) 1,2-Dihydroxy-6-methylcyclohexa-3,5-dienecarboxylate => 2,3-Dihydroxytoluene. 1,2-Dihydroxy-6-methylcyclohexa-3,5-dienecarboxylate + NAD+ <=> 2,3-Dihydroxytoluene + NADH + CO2 + H+ (R05314, EC 1.3.1.68). Catalysed by dihydroxycyclohexadiene carboxylate dehydrogenase: benD.
7) New starting compound: m-Methylbenzoate => 1,6-Dihydroxy-5-methylcyclohexa-2,4-dienecarboxylate. m-Methylbenzoate + NADH + Oxygen + H+ <=> 1,6-Dihydroxy-5-methylcyclohexa-2,4-dienecarboxylate + NAD+ (R05665, EC 1.14.12.-). Catalysed by benzoate/toluate 1,2-dioxygenase subunit alpha: PSYCG_06680; benzoate/toluate 1,2-dioxygenase subunit beta: PSYCG_06675; benzoate/toluate 1,2-dioxygenase reductase component: PSYCG_06670.
8) 1,6-Dihydroxy-5-methylcyclohexa-2,4-dienecarboxylate => 2,3-Dihydroxytoluene. 1,6-Dihydroxy-5-methylcyclohexa-2,4-dienecarboxylate + NAD+ <=> 2,3-Dihydroxytoluene + CO2 + NADH + H+ (R05309, EC 1.3.1.-). Catalysed by dihydroxycyclohexadiene carboxylate dehydrogenase: benD.

Further reactions:
  Toluate => cis-1,2-Dihydroxy-4-methylcyclohexa-3,5-diene-1-carboxylate. Toluate + Oxygen + NADPH + H+ <=> cis-1,2-Dihydroxy-4-methylcyclohexa-3,5-diene-1-carboxylate + NADP+ (R05291, EC 1.14.12.-). Catalysed by benzoate/toluate 1,2-dioxygenase subunit alpha: PSYCG_06680; benzoate/toluate 1,2-dioxygenase subunit beta: PSYCG_06675; benzoate/toluate 1,2-dioxygenase reductase component: PSYCG_06670.
  cis-1,2-Dihydroxy-4-methylcyclohexa-3,5-diene-1-carboxylate => 4-Methylcatechol. cis-1,2-Dihydroxy-4-methylcyclohexa-3,5-diene-1-carboxylate + NADP+ <=> 4-Methylcatechol + CO2 + NADPH + H+ (R05293, EC 1.3.1.67). Catalysed by dihydroxycyclohexadiene carboxylate dehydrogenase: benD.

Modules complete in this genome:
  Benzoate degradation, benzoate => catechol / methylbenzoate => methylcatechol (M00551)
